Butanoate metabolism in Escherichia coli DEC1A
Subsystem of AGORA2 Escherichia coli DEC1A, a genome-scale metabolic model of Escherichia coli DEC1A, version 2.01. It holds 10 reactions and 11 genes.

1. 2-hydroxyglutarate dehydrogenase, EC 1.1.99.2
   2-Oxoglutarate + proton + Nicotinamide adenine dinucleotide - reduced <=> 2-hydroxyglutarate + Nicotinamide adenine dinucleotide  (cytosol)
   Genes: WP_001339309.1

2. (S)-3-Hydroxybutanoyl-coa[c] 3-epimerase, EC 5.1.2.3
   (S)-3-hydroxybutanoyl-CoA(4-) <=> (R)-3-hydroxybutanoyl-CoA(4-)  (cytosol)
   Genes: (BE46_RS03520 or BE46_RS11145) or (BE46_RS11145 or BE46_RS03520)
   MetaNetX MNXR6494

3. Acetyl-CoA:acetoacetyl-CoA transferase, reversible, EC 2.8.3.8
   Acetoacetyl-CoA + Acetate <=> Acetoacetate + Acetyl-CoA  (cytosol)
   Genes: (BE46_RS11700 or BE46_RS14920) and (BE46_RS11695 or BE46_RS14920)
   MetaNetX MNXR340

4. (R)-3-Hydroxybutanoate:NAD+ oxidoreductase, EC 1.1.1.30
   (R)-3-hydroxybutyrate + Nicotinamide adenine dinucleotide <=> Acetoacetate + proton + Nicotinamide adenine dinucleotide - reduced  (cytosol)
   Genes: BE46_RS09320
   MetaNetX MNXR943

5. Acetyl-CoA:butyrate-CoA transferase, reversible, EC 2.8.3.8
   Acetate + Butanoyl-CoA <=> Acetyl-CoA + Butyrate  (cytosol)
   Genes: (BE46_RS14920 or BE46_RS11695) and (BE46_RS11700 or BE46_RS14920)
   MetaNetX MNXR980

6. glutaryl-CoA dehydrogenase, EC 1.3.8.6
   Flavin adenine dinucleotide oxidized + glutaryl-CoA(5-) + proton => crotonoyl-CoA(4-) + Carbon dioxide + Flavin adenine dinucleotide reduced  (cytosol)
   MetaNetX MNXR83034

7. acyl-CoA dehydrogenase (butanoyl-CoA), EC 1.3.8.1
   crotonoyl-CoA(4-) + proton + Nicotinamide adenine dinucleotide - reduced <=> Butanoyl-CoA + Nicotinamide adenine dinucleotide  (cytosol)
   Genes: BE46_RS21615
   MetaNetX MNXR410

8. malate decarboxylating oxidoreductase (decarboxylating), EC 1.1.1.83
   D-Malate + Nicotinamide adenine dinucleotide => Carbon dioxide + Nicotinamide adenine dinucleotide - reduced + Pyruvate  (cytosol)
   Genes: BE46_RS14215 and BE46_RS14215
   MetaNetX MNXR3382

9. succinate-semialdehyde dehydrogenase (NAD), reversible, EC 1.2.1.16, 1.2.1.24
   Water + Nicotinamide adenine dinucleotide + Succinic semialdehyde <=> 2 proton + Nicotinamide adenine dinucleotide - reduced + Succinate  (cytosol)
   Genes: BE46_RS15585
   MetaNetX MNXR4909

10. succinate-semialdehyde dehydrogenase (NADP), reversible, EC 1.2.1.16
   Water + Nicotinamide adenine dinucleotide phosphate + Succinic semialdehyde <=> 2 proton + Nicotinamide adenine dinucleotide phosphate - reduced + Succinate  (cytosol)
   Genes: BE46_RS09695
   MetaNetX MNXR4910

Genes: WP_001339309.1, BE46_RS03520, BE46_RS11145, BE46_RS11700, BE46_RS14920, BE46_RS11695, BE46_RS21615, BE46_RS09320, BE46_RS14215, BE46_RS15585, BE46_RS09695